One subsystem of Path2Models BMID000000141683, a genome-scale metabolic model of Flavobacterium indicum (strain DSM 17447 / CIP 109464 / GPTSA100-9): 5 reactions and 4 genes.
The model assigns no subsystems; reactions are grouped by the KEGG pathway of their KEGG reaction, so a group may be only a fragment of its pathway. Arrows are two-way because the pipeline did not curate directions.

reaction | equation | compartment | EC | gene rule | PMID
anthranilyl-CoA,NADH:oxygen oxidoreductase (de-aromatizing) | H2O + 2 NAD(+) + 2-Amino-5-oxo-cyclohex-1-enecarboxy-CoA <=> H(+) + 2 NADH(2-) + anthraniloyl-CoA(4-) + dioxygen | intracellular | 1.14.13.40 | KQS_01615 | -
anthranilyl-CoA,NADH:oxygen oxidoreductase (de-aromatizing) | H2O + 2 NADP(+) + 2-Amino-5-oxo-cyclohex-1-enecarboxy-CoA <=> H(+) + anthraniloyl-CoA(4-) + dioxygen + 2 NADPH | intracellular | 1.14.13.40 | KQS_01615 | -
Anthranilate:CoA ligase (AMP-forming) | diphosphate(3-) + anthraniloyl-CoA(4-) + AMP <=> CoA + anthranilate + ATP | intracellular | 6.2.1.32 | KQS_01625 | -
4-Hydroxybenzoate:CoA ligase (AMP-forming) | diphosphate(3-) + AMP + 4-hydroxybenzoyl-CoA(4-) <=> CoA + 4-hydroxybenzoate + ATP | intracellular | 6.2.1.27 | KQS_01635 | -
(S)-3-Hydroxybutanoyl-CoA hydro-lyase | H2O + crotonoyl-CoA(4-) <=> (S)-3-hydroxybutanoyl-CoA(4-) | intracellular | 4.2.1.-, 4.2.1.116, 4.2.1.17, 4.2.1.55 | KQS_00745 | -

Genes: KQS_01615, KQS_01625, KQS_01635, KQS_00745

Subsystem: Aminobenzoate degradation